Fatty acid biosynthesis in Lactobacillus jensenii 115 3 CHN
Subsystem of AGORA2 Lactobacillus jensenii 115 3 CHN, a genome-scale metabolic model of Lactobacillus jensenii 115 3 CHN, version 2.01. It holds 3 reactions and 1 gene.
Reactions are grouped by the subsystem they have in other AGORA2 strains.

1. 3-Hydroxy-OPC4-CoA :NAD+ Oxidoreductase
   3-Hydroxy-OPC4-CoA + NAD+ <=> 3-Oxo-OPC4-CoA + H+ + NADH  (cytoplasm)
   Genes: HMPREF0974_RS06725

2. 3-Hydroxy-OPC6-CoA:NAD+ Oxidoreductase
   3-Hydroxy-OPC6-CoA + NAD+ <=> 3-Oxo-OPC6-CoA + H+ + NADH  (cytoplasm)
   Genes: HMPREF0974_RS06725

3. 3-Hydroxy-OPC8-CoA:NAD+ Oxidoreductase
   3-Hydroxy-OPC8-CoA + NAD+ <=> 3-Oxo-OPC8-CoA + H+ + NADH  (cytoplasm)
   Genes: HMPREF0974_RS06725